Fatty Acid Degradation in Alkalithermobacter paradoxus
Subsystem of 29349.0 (lanl/friendlyNets), a genome-scale metabolic model of Alkalithermobacter paradoxus. It holds 3 reactions and 2 genes.
The model file names no subsystems; reactions are grouped by the subsystem or pathway that their identifiers have in BiGG, VMH, KEGG or MetaCyc, so a group may be only a fragment of its pathway.

1. (S)-3-Hydroxybutanoyl-CoA:NAD+ oxidoreductase (rxn01451_c0), EC 1.1.1.211, 1.1.1.35
   NAD + (S)-3-Hydroxybutyryl-CoA <=> NADH + H+ + Acetoacetyl-CoA  (cytosol)
   Genes: WP_079412291.1

2. Acetyl-CoA:acetyl-CoA C-acetyltransferase (rxn00178_c0), EC 2.3.1.9
   2 Acetyl-CoA <=> CoA + Acetoacetyl-CoA  (cytosol)
   Genes: WP_079412223.1 or WP_079412223.1

3. (S)-3-Hydroxybutanoyl-CoA hydro-lyase (rxn02167_c0), EC 4.2.1.-, 4.2.1.17, 4.2.1.55
   (S)-3-Hydroxybutyryl-CoA <=> Crotonyl-CoA + H2O  (cytosol)
   Genes: WP_079412291.1

Genes: WP_079412291.1, WP_079412223.1